Ubiquinone and other terpenoid-quinone biosynthesis - Helicobacter pylori PeCan4
KEGG pathway hpc00130
Organism: Helicobacter pylori PeCan4 (Prokaryotes > Bacteria > Campylobacterota > Helicobacter)
The steps and any description are KEGG's general ones. This genome's genes are matched to them by orthology.
Class: Metabolism > Metabolism of cofactors and vitamins

[Menaquinone biosynthesis, modified futalosine pathway (module M00931, complete in this genome)]
1) Chorismate => 3-[(1-Carboxyvinyl)oxy]benzoate. Chorismate <=> 3-[(1-Carboxyvinyl)oxy]benzoate + H2O (R10666, EC 4.2.1.151). Catalysed by chorismate dehydratase: HPPC_03935.
2) 3-[(1-Carboxyvinyl)oxy]benzoate => 6-Amino-6-deoxyfutalosine. S-Adenosyl-L-methionine + 3-[(1-Carboxyvinyl)oxy]benzoate + H2O <=> 6-Amino-6-deoxyfutalosine + L-Methionine + HCO3- (R10667, EC 2.5.1.120). Catalysed by aminodeoxyfutalosine synthase: HPPC_03515.
3) 6-Amino-6-deoxyfutalosine => Dehypoxanthine futalosine. 6-Amino-6-deoxyfutalosine + H2O <=> Dehypoxanthine futalosine + Adenine (R10668, EC 3.2.2.30). Catalysed by adenosylhomocysteine/aminodeoxyfutalosine nucleosidase: HPPC_00450.
4) Dehypoxanthine futalosine => Cyclic dehypoxanthine futalosine. Dehypoxanthine futalosine + S-Adenosyl-L-methionine <=> Cyclic dehypoxanthine futalosine + 5'-Deoxyadenosine + L-Methionine (R08588, EC 1.21.98.1). Catalysed by cyclic dehypoxanthinyl futalosine synthase: HPPC_03505.
5) Cyclic dehypoxanthine futalosine => 1,4-Dihydroxy-6-naphthoate. Cyclic dehypoxanthine futalosine <=> 1,4-Dihydroxy-6-naphthoate + Glycerone (R08589, EC 4.1.99.29). Catalysed by 5,8-dihydroxy-2-naphthoate synthase: HPPC_00775.

[Further reactions]
* 4-Hydroxybenzoate + all-trans-Polyprenyl diphosphate => 4-Hydroxy-3-polyprenylbenzoate. all-trans-Polyprenyl diphosphate + 4-Hydroxybenzoate <=> 4-Hydroxy-3-polyprenylbenzoate + Diphosphate (R05000, EC 2.5.1.39). Catalysed by 4-hydroxybenzoate polyprenyltransferase: ubiA (HPPC_06690).
* 2-Methoxy-6-all-trans-polyprenyl-1,4-benzoquinol => 5-Methoxy-2-methyl-3-(all-trans-polyprenyl)benzene-1,4-diol. S-Adenosyl-L-methionine + 2-Methoxy-6-all-trans-polyprenyl-1,4-benzoquinol <=> S-Adenosyl-L-homocysteine + 5-Methoxy-2-methyl-3-(all-trans-polyprenyl)benzene-1,4-diol (R09737, EC 2.1.1.201). Catalysed by demethylmenaquinone methyltransferase / 2-methoxy-6-polyprenyl-1,4-benzoquinol methylase: ubiE (HPPC_07275).
* Demethylmenaquinol => Menaquinol. Demethylmenaquinol + S-Adenosyl-L-methionine <=> Menaquinol + S-Adenosyl-L-homocysteine (R09736, EC 2.1.1.163). Catalysed by demethylmenaquinone methyltransferase / 2-methoxy-6-polyprenyl-1,4-benzoquinol methylase: ubiE.
* 4-Hydroxy-3-polyprenylbenzoate => 2-Polyprenylphenol. 2-Polyprenylphenol + CO2 <=> 4-Hydroxy-3-polyprenylbenzoate (R04985, EC 4.1.1.98). Catalysed by 4-hydroxy-3-polyprenylbenzoate decarboxylase: HPPC_05125; flavin prenyltransferase: HPPC_07235.
* 6-Amino-6-deoxyfutalosine => Futalosine. 6-Amino-6-deoxyfutalosine + H2O <=> Futalosine + Ammonia (R10695, EC 3.5.4.40). Catalysed by aminodeoxyfutalosine deaminase: HPPC_01355.
* 2-Polyprenyl-6-methoxy-1,4-benzoquinone + S-Adenosyl-L-methionine <=> 2-Polyprenyl-3-methyl-6-methoxy-1,4-benzoquinone + S-Adenosyl-L-homocysteine (R08774). Catalysed by demethylmenaquinone methyltransferase / 2-methoxy-6-polyprenyl-1,4-benzoquinol methylase: ubiE.

[Modules complete in this genome]
* Menaquinone biosynthesis, modified futalosine pathway (M00931)
